Pyruvate metabolism in an organism or community that the file does not name
Subsystem of Tepidimicrobiaceae_MAG_11_testmultiplegenomes (TheMEMOLab/SalmonMicrobialGenomeAtlas_SMGA), a genome-scale metabolic model of an organism or community that the file does not name. It holds 12 reactions and 10 genes.

- Acetaldehyde + Coenzyme A + Nicotinamide adenine dinucleotide <-> Acetyl-CoA + proton + Nicotinamide adenine dinucleotide - reduced in the cytosol. acetaldehyde dehydrogenase (acetylating) (EC 1.2.1.10), encoded by Tepidimicrobiaceae_MAG_11__testmultiplegenomes.RAST.CDS.1504 or Tepidimicrobiaceae_MAG_11__testmultiplegenomes.RAST.CDS.1504.
- Acetyl-CoA + Carboxybiotin-carboxyl-carrier protein -> Holocarboxylase (biotin covalent bound to Lys residue of apoC) + Malonyl-CoA in the cytosol. Acetyl-CoA:carbon-dioxide ligase (ADP-forming), encoded by Tepidimicrobiaceae_MAG_11__testmultiplegenomes.RAST.CDS.1464 and Tepidimicrobiaceae_MAG_11__testmultiplegenomes.RAST.CDS.1464.
- Acetyl-CoA + Carbon dioxide + Reduced ferredoxin <-> Coenzyme A + Oxidized ferredoxin + proton + Pyruvate in the cytosol. Pyruvate-flavodoxin oxidoreductase (EC 1.2.7.-), encoded by Tepidimicrobiaceae_MAG_11__testmultiplegenomes.RAST.CDS.991 or Tepidimicrobiaceae_MAG_11__testmultiplegenomes.RAST.CDS.1425.
- Coenzyme A + Nicotinamide adenine dinucleotide + Pyruvate -> Acetyl-CoA + Carbon dioxide + Nicotinamide adenine dinucleotide - reduced in the cytosol. pyruvate dehydrogenase (EC 1.2.1, 1.2.1.51, 1.2.4.1), encoded by Tepidimicrobiaceae_MAG_11__testmultiplegenomes.RAST.CDS.511.
- Acetate + ATP <-> Acetyl phosphate + ADP in the cytosol. acetate kinase (EC 2.7.2.1, 2.7.2.15), encoded by Tepidimicrobiaceae_MAG_11__testmultiplegenomes.RAST.CDS.1912.
- D-Glyceraldehyde + proton + Nicotinamide adenine dinucleotide - reduced <-> Glycerol + Nicotinamide adenine dinucleotide in the cytosol. alcohol dehydrogenase (glycerol) (EC 1.1.1.21, 1.1.1.72), encoded by Tepidimicrobiaceae_MAG_11__testmultiplegenomes.RAST.CDS.1504.
- butanol + Nicotinamide adenine dinucleotide <-> Butanal + proton + Nicotinamide adenine dinucleotide - reduced in the cytosol. alcohol dehydrogenase (butanol) (EC 1.1.1, 1.1.1.-), encoded by Tepidimicrobiaceae_MAG_11__testmultiplegenomes.RAST.CDS.944.
- proton + Nicotinamide adenine dinucleotide - reduced + Propanal <-> Nicotinamide adenine dinucleotide + 1-Propanol in the cytosol. alcohol dehydrogenase Propanal, encoded by Tepidimicrobiaceae_MAG_11__testmultiplegenomes.RAST.CDS.1504.
- glycerone + Phosphoenolpyruvate -> Dihydroxyacetone phosphate + Pyruvate in the cytosol. Dihydroxyacetone phosphotransferase (EC 2.7.1.121), encoded by Tepidimicrobiaceae_MAG_11__testmultiplegenomes.RAST.CDS.1870.
- Dihydroxyacetone phosphate -> methylglyoxal + hydrogenphosphate in the cytosol. Methylglyoxal Synthase (EC 4.2.3.3), encoded by Tepidimicrobiaceae_MAG_11__testmultiplegenomes.RAST.CDS.1019.
- L-lactate + Ubiquinone-8 -> Pyruvate + Ubiquinol-8 in the cytosol. L-Lactate dehydrogenase (ubiquinone) (EC 1.1.2.3), encoded by Tepidimicrobiaceae_MAG_11__testmultiplegenomes.RAST.CDS.249.
- L-lactate + Menaquinone 8 -> Menaquinol 8 + Pyruvate in the cytosol. L-Lactate dehydrogenase (menaquinone) (EC 1.1.2.3), encoded by Tepidimicrobiaceae_MAG_11__testmultiplegenomes.RAST.CDS.249.